AGORA 1.03 Desulfovibrio sp. 3_1_syn3: Pyrimidine synthesis
Organism: Desulfovibrio sp. 3_1_syn3
11 reactions and 14 genes.

1. Carbamoyl-Phosphate Synthase (Glutamine-Hydrolysing) (CBPS), EC 6.3.5.5
   2 ATP + L-glutamine + H2O + Bicarbonate => 2 ADP + Carbamoyl phosphate + L-glutamate(1-) + 2 H+ + phosphate  (cytosol)
   Genes: 457398.5.peg.2263 and 457398.5.peg.2264

2. aspartate carbamoyltransferase (ASPCT), EC 2.1.3.2
   L-aspartate(1-) + Carbamoyl phosphate => N-Carbamoyl-L-aspartate + H+ + phosphate  (cytosol)
   Genes: 457398.5.peg.280

3. Dihydroorotase (DHORTS), EC 3.5.2.3
   (S)-dihydroorotate + H2O <=> N-Carbamoyl-L-aspartate + H+  (cytosol)
   Genes: 457398.5.peg.279

4. CTP Synthase (Glutamine) (CTPS2), EC 6.3.4.2
   ATP + L-glutamine + H2O + UTP => ADP + CTP + L-glutamate(1-) + 2 H+ + phosphate  (cytosol)
   Genes: 457398.5.peg.1377

5. dihydoorotic acid dehydrogenase (quinone8) (DHORD2)
   (S)-dihydroorotate + Ubiquinone-8 => Orotate + Ubiquinol-8  (cytosol)
   Genes: 457398.5.peg.15 and 457398.5.peg.425 and 457398.5.peg.426

6. Orotidine-5-phosphate pyrophosphate phosphoribosyltransferase (OROTPT)
   Orotate + 5-Phospho-alpha-D-ribose 1-diphosphate => Orotidine 5-phosphate + Diphosphate  (cytosol)
   Genes: 457398.5.peg.547

7. Orotidine-5-Phosphate Decarboxylase (OMPDC), EC 4.1.1.23
   H+ + Orotidine 5-phosphate => CO2 + UMP  (cytosol)
   Genes: 457398.5.peg.1722

8. dihydroorotic acid (menaquinone-8) (DHORD5)
   (S)-dihydroorotate + Menaquinone 8 => Menaquinol 8 + Orotate  (cytosol)
   Genes: 457398.5.peg.15 or (457398.5.peg.425 and 457398.5.peg.426)

9. Fumarate dependent DHORD (DHORDfum), EC 1.3.98.1
   (S)-dihydroorotate + Fumarate => Orotate + Succinate  (cytosol)

10. (S)-Dihydroorotateoxygen oxidoreductase (DHORDi), EC 1.3.99.11
   (S)-dihydroorotate + O2 => Hydrogen peroxide + Orotate  (cytosol)
   Genes: 457398.5.peg.15 and 457398.5.peg.425 and 457398.5.peg.426

11. yUMP synthetase (YUMPS)
   alpha-D-Ribose 5-phosphate + uracil <=> H2O + Pseudouridine 5-phosphate  (cytosol)
   Genes: (457398.5.peg.1075 and 457398.5.peg.2051) or (457398.5.peg.1720 and 457398.5.peg.2051) or 457398.5.peg.830

Genes: 457398.5.peg.280, 457398.5.peg.2263, 457398.5.peg.2264, 457398.5.peg.1377, 457398.5.peg.15, 457398.5.peg.425, 457398.5.peg.426, 457398.5.peg.279, 457398.5.peg.1722, 457398.5.peg.547, 457398.5.peg.1075, 457398.5.peg.2051, 457398.5.peg.1720, 457398.5.peg.830